Pathway: Galactose metabolism - Pseudomonas sp. HN11
KEGG pathway pshn00052
Organism: Pseudomonas sp. HN11 (Prokaryotes > Bacteria > other Gammaproteobacteria > Pseudomonas)
Genes are placed on KEGG's reference pathway by orthology. The organism may not use every step.
Only part of this genome's gene assignments is listed here.
Class: Metabolism > Carbohydrate metabolism

Reactions
D-Galactonate => 2-Dehydro-3-deoxy-D-galactonate. D-Galactonate <=> 2-Dehydro-3-deoxy-D-galactonate + H2O (R03033, EC 4.2.1.6). Catalysed by galactonate dehydratase: dgoD (LVW35_00155).
Galactitol => D-Tagatose. Galactitol + NAD+ <=> D-Tagatose + NADH + H+ (R02928, EC 1.1.1.16). Catalysed by galactitol 2-dehydrogenase / sorbitol dehydrogenase: LVW35_11210.
D-Glucose 1-phosphate <=> alpha-D-Glucose 6-phosphate (R00959, EC 5.4.2.2). Catalysed by phosphoglucomutase: pgm (LVW35_15155).
